GCA_003697165.2 (dienerlab/2026_strain_course): adipate degradation
Organism: an organism or community that the file does not name
54 reactions and 12 genes.

reaction | equation | compartment | EC | gene rule | PMID
rxn00285_c0: Succinate:CoA ligase (ADP-forming) | ATP + CoA + Succinate <-> Phosphate + ADP + Succinyl-CoA | cytosol | 6.2.1.5 | (CP033092_2_3125 or CP033092_2_4218) and (CP033092_2_3126 or CP033092_2_4219) | -
rxn00598_c0: Succinyl-CoA:acetyl-CoA C-acyltransferase | CoA + 3-Oxoadipyl-CoA -> Acetyl-CoA + Succinyl-CoA | cytosol | 2.3.1.16, 2.3.1.9 | CP033092_2_1500 or CP033092_2_1614 or CP033092_2_4437 or CP033092_2_934 | -
rxn00673_c0: Propanoyl-CoA:(acceptor) 2,3-oxidoreductase | 2 H+ + FAD + Propionyl-CoA -> Acrylyl-CoA + FADH2 | cytosol | 1.3.8.7 | - | -
rxn02181_c0: 3-Hydroxypropionyl-CoA hydro-lyase | 3-Hydroxypropanoyl-CoA <-> H2O + Acrylyl-CoA | cytosol | 4.2.1.17 | CP033092_2_1501 or CP033092_2_4436 | -
rxn00946_c0: Palmitoyl-CoA:oxygen 2-oxidoreductase | H+ + FAD + Palmitoyl-CoA -> FADH2 + (2E)-Hexadecenoyl-CoA | cytosol | 1.3.8.7 | CP033092_2_3529 | -
rxn03240_c0: (S)-3-Hydroxyhexadecanoyl-CoA hydro-lyase | (S)-3-Hydroxyhexadecanoyl-CoA <-> H2O + (2E)-Hexadecenoyl-CoA | cytosol | 4.2.1.17 | CP033092_2_1501 or CP033092_2_4436 | -
rxn01451_c0: (S)-3-Hydroxybutanoyl-CoA:NAD+ oxidoreductase | NAD + (S)-3-Hydroxybutyryl-CoA <-> H+ + NADH + Acetoacetyl-CoA | cytosol | 1.1.1.35 | CP033092_2_1501 or CP033092_2_4436 | -
rxn01731_c0: Itaconate:CoA ligase (ADP-forming) | H+ + ATP + CoA + Itaconate <-> Phosphate + ADP + Itaconyl-CoA | cytosol | 6.2.1.5 | (CP033092_2_3125 or CP033092_2_4218) and (CP033092_2_3126 or CP033092_2_4219) | -
rxn02679_c0: Octanoyl-CoA:oxygen 2-oxidoreductase | H+ + FAD + Octanoyl-CoA <-> FADH2 + (2E)-Octenoyl-CoA | cytosol | 1.3.8.7 | CP033092_2_3529 | -
rxn03247_c0: (S)-Hydroxyoctanoyl-CoA hydro-lyase | (S)-Hydroxyoctanoyl-CoA <-> H2O + (2E)-Octenoyl-CoA | cytosol | 4.2.1.17 | CP033092_2_1501 or CP033092_2_4436 | -
rxn02720_c0: Lauroyl-CoA:(acceptor) 2,3-oxidoreductase | H+ + FAD + Lauroyl-CoA <-> FADH2 + (2E)-Dodecenoyl-CoA | cytosol | 1.3.8.7 | CP033092_2_3529 | -
rxn02911_c0: (S)-3-Hydroxydodecanoyl-CoA hydro-lyase | (S)-3-Hydroxydodecanoyl-CoA <-> H2O + (2E)-Dodecenoyl-CoA | cytosol | 4.2.1.17 | CP033092_2_1501 or CP033092_2_4436 | -
rxn02803_c0: Tetradecanoyl-CoA:(acceptor) 2,3-oxidoreductase | H+ + FAD + Myristoyl-CoA <-> FADH2 + (2E)-Tetradecenoyl-CoA | cytosol | 1.3.8.7 | CP033092_2_3529 | -
rxn03241_c0: (S)-3-Hydroxytetradecanoyl-CoA hydro-lyase | (S)-3-Hydroxytetradecanoyl-CoA <-> H2O + (2E)-Tetradecenoyl-CoA | cytosol | 4.2.1.17 | CP033092_2_1501 or CP033092_2_4436 | -
rxn02866_c0: 3-Methylbutanoyl-CoA:(acceptor) 2,3-oxidoreductase | H+ + FAD + Isovaleryl-CoA -> FADH2 + Dimethylacryloyl-CoA | cytosol | 1.3.8.7 | CP033092_2_4004 | -
rxn02888_c0: 3-Hydroxyisopentyl-CoA hydro-lyase | 3-Hydroxyisovaleryl-CoA <-> H2O + H+ + Dimethylacryloyl-CoA | cytosol | 4.2.1.17 | CP033092_2_1501 or CP033092_2_4436 | -
rxn02934_c0: (2S,3S)-3-Hydroxy-2-methylbutanoyl-CoA hydro-liase | 2-methyl-3-hydroxy-butyryl-CoA <-> H2O + Tiglyl-CoA | cytosol | 4.2.1.17 | CP033092_2_1501 or CP033092_2_4436 | -
rxn13450_c0: Enoyl-CoA-hydratase-1 | H2O + H+ + Tiglyl-CoA <-> 3-Hydroxy-2-methyl-butyryl-CoA | cytosol | 4.2.1.17 | CP033092_2_1501 or CP033092_2_4436 | -
rxn02949_c0: (S)-3-Hydroxyisobutyryl-CoA hydro-lyase | H2O + Methacrylyl-CoA <-> (S)-3-Hydroxyisobutyryl-CoA | cytosol | 4.2.1.17 | CP033092_2_1501 or CP033092_2_4436 | -
rxn03239_c0: (S)-3-Hydroxyhexadecanoyl-CoA:NAD+ oxidoreductase | NAD + (S)-3-Hydroxyhexadecanoyl-CoA <-> H+ + NADH + 3-Oxopalmitoyl-CoA | cytosol | 1.1.1.35 | CP033092_2_1501 or CP033092_2_4436 | -
rxn03242_c0: (S)-3-Hydroxydodecanoyl-CoA:NAD+ oxidoreductase | NAD + (S)-3-Hydroxydodecanoyl-CoA <-> H+ + NADH + 3-Oxododecanoyl-CoA | cytosol | 1.1.1.35 | CP033092_2_1501 or CP033092_2_4436 | -
rxn03244_c0: (S)-Hydroxydecanoyl-CoA:NAD+ oxidoreductase | NAD + (S)-Hydroxydecanoyl-CoA <-> H+ + NADH + 3-Oxodecanoyl-CoA | cytosol | 1.1.1.35 | CP033092_2_1501 or CP033092_2_4436 | -
rxn03245_c0: (S)-Hydroxydecanoyl-CoA hydro-lyase | (S)-Hydroxydecanoyl-CoA <-> H2O + (2E)-Decenoyl-CoA | cytosol | 4.2.1.17 | CP033092_2_1501 or CP033092_2_4436 | -
rxn03253_c0: Decanoyl-CoA:(acceptor) 2,3-oxidoreductase | H+ + FAD + Decanoyl-CoA <-> FADH2 + (2E)-Decenoyl-CoA | cytosol | 1.3.8.7 | CP033092_2_3529 | -
rxn03246_c0: (S)-Hydroxyoctanoyl-CoA:NAD+ oxidoreductase | NAD + (S)-Hydroxyoctanoyl-CoA <-> H+ + NADH + 3-Oxooctanoyl-CoA | cytosol | 1.1.1.35 | CP033092_2_1501 or CP033092_2_4436 | -
rxn03249_c0: (S)-Hydroxyhexanoyl-CoA:NAD+ oxidoreductase | NAD + (S)-Hydroxyhexanoyl-CoA <-> H+ + NADH + 3-Oxohexanoyl-CoA | cytosol | 1.1.1.35 | CP033092_2_1501 or CP033092_2_4436 | -
rxn03250_c0: (S)-Hydroxyhexanoyl-CoA hydro-lyase | (S)-Hydroxyhexanoyl-CoA <-> H2O + (2E)-Hexenoyl-CoA | cytosol | 4.2.1.17 | CP033092_2_1501 or CP033092_2_4436 | -
rxn03251_c0: Hexanoyl-CoA:(acceptor) 2,3-oxidoreductase | H+ + FAD + Hexanoyl-CoA <-> FADH2 + (2E)-Hexenoyl-CoA | cytosol | 1.3.8.7 | - | -
rxn03287_c0: 3alpha,7alpha,24-trihydroxy-5beta-cholestanoyl-CoA:NAD+ oxidoreductase | NAD + 3alpha,7alpha,24-Trihydroxy-5beta-cholestanoyl-CoA <-> H+ + NADH + 3alpha,7alpha-Dihydroxy-5beta-24-oxocholestanoyl-CoA | cytosol | 1.1.1.35 | CP033092_2_1501 or CP033092_2_4436 | -
rxn03289_c0: 3alpha,7alpha,12alpha,24-tetrahydroxy-5beta-cholestanoyl-CoA:NAD+ oxidoreductase | NAD + 3alpha,7alpha,12alpha,24-Tetrahydroxy-5beta-cholestanoyl-CoA <-> H+ + NADH + 3alpha,7alpha,12alpha-Trihydroxy-5beta-24-oxocholestanoyl-CoA | cytosol | 1.1.1.35 | CP033092_2_1501 or CP033092_2_4436 | -
rxn15495_c0: 3alpha,7alpha,12alpha,24-tetrahydroxy-5beta-cholestanoyl-CoA:NAD+ oxidoreductase | NAD + (24R,25R)-3alpha,7alpha,12alpha,24-Tetrahydroxy-5beta-cholestan-26- oyl-CoA <-> H+ + NADH + 3alpha,7alpha,12alpha-Trihydroxy-5beta-24-oxocholestanoyl-CoA | cytosol | 1.1.1.35 | CP033092_2_1501 or CP033092_2_4436 | -
rxn03860_c0: (3S)-3-Hydroxyacyl-CoA:NAD+ oxidoreductase | NAD + (Hydroxymethylphenyl)succinyl-CoA <-> H+ + NADH + Benzoylsuccinyl-CoA | cytosol | 1.1.1.35 | CP033092_2_1501 or CP033092_2_4436 | -
rxn04274_c0: cis-2-Methyl-5-isopropylhexa-2,5-dienoyl-CoA hydro-lyase | H2O + cis-2-Methyl-5-isopropylhexa-2,5-dienoyl-CoA <-> 3-Hydroxy-2,6-dimethyl-5-methylene-heptanoyl-CoA | cytosol | 4.2.1.17 | CP033092_2_1501 or CP033092_2_4436 | -
rxn04275_c0: trans-2-Methyl-5-isopropylhexa-2,5-dienoyl-CoA hydro-lyase | H2O + trans-2-Methyl-5-isopropylhexa-2,5-dienoyl-CoA <-> 3-Hydroxy-2,6-dimethyl-5-methylene-heptanoyl-CoA | cytosol | 4.2.1.17 | CP033092_2_1501 or CP033092_2_4436 | -
rxn04750_c0: (S)-3-hydroxyacyl-CoA:NAD+ oxidoreductase | H+ + NADH + 3-Oxoadipyl-CoA -> NAD + (3S)-3-Hydroxyadipyl-CoA | cytosol | 1.1.1.35 | CP033092_2_1501 or CP033092_2_4436 | -
rxn04751_c0: (3S)-3-hydroxyacyl-CoA hydro-lyase | H2O + 5-Carboxy-2-pentenoyl-CoA <-> H+ + (3S)-3-Hydroxyadipyl-CoA | cytosol | 4.2.1.17 | CP033092_2_1501 or CP033092_2_4436 | -
rxn06037_c0: (3S)-3-Hydroxyacyl-CoA:NAD+ oxidoreductase | NAD + (S)-3-Hydroxyacyl-CoA <-> H+ + NADH + 3-Oxoacyl-CoA | cytosol | 1.1.1.35 | CP033092_2_1501 or CP033092_2_4436 | -
rxn06216_c0: (3S)-3-Hydroxyacyl-CoA hydro-lyase | (S)-3-Hydroxyacyl-CoA <-> H2O + trans-2-Enoyl-CoA | cytosol | 4.2.1.17 | CP033092_2_1501 or CP033092_2_4436 | -
rxn06347_c0: (3R)-3-Hydroxyacyl-CoA hydro-lyase | (R)-3-Hydroxyacyl-CoA <-> H2O + cis-2,3-Dehydroacyl-CoA | cytosol | 4.2.1.17 | CP033092_2_1501 or CP033092_2_4436 | -
rxn06691_c0: Propanoyl-CoA:(acceptor) 2,3-oxidoreductase | 2 H+ + Propionyl-CoA + Electron-transferring flavoprotein -> Acrylyl-CoA + Reduced electron-transferring flavoprotein | cytosol | 1.3.8.7 | CP033092_2_3529 | -
rxn06777_c0: (S)-3-Hydroxytetradecanoyl-CoA:NAD+ oxidoreductase | H+ + NADH + 3-Oxotetradecanoyl-CoA -> NAD + (S)-3-Hydroxytetradecanoyl-CoA | cytosol | 1.1.1.35 | CP033092_2_1501 or CP033092_2_4436 | -
rxn07679_c0: rxn07679 | 3-Hydroxy-OPC8-CoA <-> H2O + trans-2-Enoyl-OPC8-CoA | cytosol | 4.2.1.17 | CP033092_2_1501 or CP033092_2_4436 | -
rxn07680_c0: rxn07680 | NAD + 3-Hydroxy-OPC8-CoA <-> H+ + NADH + 3-Oxo-OPC8-CoA | cytosol | 1.1.1.35 | CP033092_2_1501 or CP033092_2_4436 | -
rxn07683_c0: rxn07683 | 3-Hydroxy-OPC6-CoA <-> H2O + trans-2-Enoyl-OPC6-CoA | cytosol | 4.2.1.17 | CP033092_2_1501 or CP033092_2_4436 | -
rxn07684_c0: rxn07684 | NAD + 3-Hydroxy-OPC6-CoA <-> H+ + NADH + 3-Oxo-OPC6-CoA | cytosol | 1.1.1.35 | CP033092_2_1501 or CP033092_2_4436 | -
rxn07687_c0: rxn07687 | 3-Hydroxy-OPC4-CoA <-> H2O + trans-2-Enoyl-OPC4-CoA | cytosol | 4.2.1.17 | CP033092_2_1501 or CP033092_2_4436 | -
rxn07688_c0: rxn07688 | NAD + 3-Hydroxy-OPC4-CoA <-> H+ + NADH + 3-Oxo-OPC4-CoA | cytosol | 1.1.1.35 | CP033092_2_1501 or CP033092_2_4436 | -
rxn07882_c0: 3-hydroxy-5-methylhex-4-enoyl-CoA hydro-lyase | H2O + (2E)-5-Methylhexa-2,4-dienoyl-CoA <-> 3-Hydroxy-5-methylhex-4-enoyl-CoA | cytosol | 4.2.1.17 | CP033092_2_1501 or CP033092_2_4436 | -
rxn07883_c0: 3-hydroxy-5-methylhex-4-enoyl-CoA:NAD+ oxidoreductase | NAD + 3-Hydroxy-5-methylhex-4-enoyl-CoA <-> H+ + NADH + 5-Methyl-3-oxo-4-hexenoyl-CoA | cytosol | 1.1.1.35 | CP033092_2_1501 or CP033092_2_4436 | -
rxn08053_c0: acyl-CoA dehydrogenase (octadecanoyl-CoA) | 2 H+ + FAD + strcoa -> FADH2 + (2E)-Octadecenoyl-CoA | cytosol | 1.3.8.7 | CP033092_2_3529 | -
rxn08413_c0: 3-hydroxyacyl-CoA dehydratase (3-hydroxyoctadecanoyl-CoA) | (S)-3-Hydroxyoctadecanoyl-CoA <-> H2O + (2E)-Octadecenoyl-CoA | cytosol | 4.2.1.17 | CP033092_2_1501 or CP033092_2_4436 | -
rxn08700_c0: 3-hydroxyacyl-CoA dehydrogenase (3-oxooctadecanoyl-CoA) | NAD + (S)-3-Hydroxyoctadecanoyl-CoA -> H+ + NADH + 3-Oxostearoyl-CoA | cytosol | 1.1.1.35 | CP033092_2_1501 or CP033092_2_4436 | -
rxn11152_c0: Enoyl-CoA hydratase | H2O + H+ + Methacrylyl-CoA <-> 3-Hydroxyisobutyryl-CoA | cytosol | 4.2.1.17 | CP033092_2_1501 or CP033092_2_4436 | -
rxn15510_c0: 3-Hydroxy-2-methylpropanoate:NAD+ oxidoreductase | NAD + (2R)-3-hydroxy-2-methylpropanoate <-> H+ + NADH + (2S)-2-methyl-3-oxopropanoate | cytosol | 1.1.1.35 | CP033092_2_1501 or CP033092_2_4436 | -